Pathway: Metabolic pathways - Prevotella sp. oral taxon 299 (part 4 of 4)
KEGG pathway pro01100
Organism: Prevotella sp. oral taxon 299 (Prokaryotes > Bacteria > Bacteroidota > Prevotella)
Genes are placed on KEGG's reference pathway by orthology. The organism may not use every step.

Further reactions
* UMP <=> UTP. UTP + H2O <=> UMP + Diphosphate (R00662, EC 3.6.1.-). Catalysed by nucleoside triphosphate pyrophosphatase: HMPREF0669_00481.
* UMP <=> Uridine. UMP + H2O <=> Uridine + Orthophosphate (R00963, EC 3.1.3.5). Catalysed by 5'-nucleotidase: HMPREF0669_01479; 5'/3'-nucleotidase: HMPREF0669_01936.
* UMP <=> Uracil. UMP + Diphosphate <=> Uracil + 5-Phospho-alpha-D-ribose 1-diphosphate (R00966, EC 2.4.2.9). Catalysed by uracil phosphoribosyltransferase: HMPREF0669_00768.
* UMP <=> Uridine. UTP + Uridine <=> UDP + UMP (R00967). Catalysed by uridine kinase: HMPREF0669_00170, HMPREF0669_00694.
* UMP <=> Uridine. GTP + Uridine <=> GDP + UMP (R00968, EC 2.7.1.48). Catalysed by uridine kinase: HMPREF0669_00170, HMPREF0669_00694.
* UMP <=> Uridine. ITP + Uridine <=> IDP + UMP (R00970). Catalysed by uridine kinase: HMPREF0669_00170, HMPREF0669_00694.
* UMP <=> Uridine. dGTP + Uridine <=> dGDP + UMP (R01880). Catalysed by uridine kinase: HMPREF0669_00170, HMPREF0669_00694.
* UMP <=> Uridine. dTTP + Uridine <=> dTDP + UMP (R02097). Catalysed by uridine kinase: HMPREF0669_00170, HMPREF0669_00694.
* UMP <=> Uridine. dCTP + Uridine <=> dCDP + UMP (R02327). Catalysed by uridine kinase: HMPREF0669_00170, HMPREF0669_00694.
* UMP <=> Uridine. dUTP + Uridine <=> dUDP + UMP (R02332). Catalysed by uridine kinase: HMPREF0669_00170, HMPREF0669_00694.
* Riboflavin <=> FMN. FMN + H2O <=> Riboflavin + Orthophosphate (R00548, EC 3.1.3.2). Catalysed by acid phosphatase (class A): HMPREF0669_00527, HMPREF0669_00815.
* Thiamin diphosphate <=> Thiamin monophosphate. Thiamin diphosphate + H2O <=> Thiamin monophosphate + Orthophosphate (R00615, EC 3.6.1.-). Catalysed by ribosome biogenesis GTPase / thiamine phosphate phosphatase: HMPREF0669_01244.
* Thiamin diphosphate <=> Thiamin triphosphate. Thiamin diphosphate + ADP <=> Thiamin triphosphate + AMP (R11319, EC 2.7.4.3). Catalysed by adenylate kinase: HMPREF0669_01107.
* 2-Polyprenyl-6-methoxy-1,4-benzoquinone <=> 2-Polyprenyl-3-methyl-6-methoxy-1,4-benzoquinone. 2-Polyprenyl-6-methoxy-1,4-benzoquinone + S-Adenosyl-L-methionine <=> 2-Polyprenyl-3-methyl-6-methoxy-1,4-benzoquinone + S-Adenosyl-L-homocysteine (R08774). Catalysed by demethylmenaquinone methyltransferase / 2-methoxy-6-polyprenyl-1,4-benzoquinol methylase: HMPREF0669_00500.
* Links Ubiquinol and Ubiquinone. 2 Ubiquinol + Oxygen + 4 H+ <=> 2 Ubiquinone + 2 H2O + 4 H+ (R11325, EC 7.1.1.7). Catalysed by cytochrome bd ubiquinol oxidase subunit I: HMPREF0669_00479; cytochrome bd ubiquinol oxidase subunit II: HMPREF0669_00478.
* meso-2,6-Diaminoheptanedioate <=> UDP-N-acetylmuramoyl-L-alanyl-gamma-D-glutamyl-meso-2,6-diaminopimelate. ATP + UDP-N-acetylmuramoyl-L-alanyl-D-glutamate + meso-2,6-Diaminoheptanedioate <=> ADP + Orthophosphate + UDP-N-acetylmuramoyl-L-alanyl-gamma-D-glutamyl-meso-2,6-diaminopimelate (R02788, EC 6.3.2.13). Catalysed by UDP-N-acetylmuramoyl-L-alanyl-D-glutamate--2,6-diaminopimelate ligase: HMPREF0669_00956.
* UDP-N-acetylmuramoyl-L-alanyl-gamma-D-glutamyl-meso-2,6-diaminopimelate <=> UDP-N-acetylmuramoyl-L-alanyl-D-glutamyl-6-carboxy-L-lysyl-D-alanyl-D-alanine. ATP + UDP-N-acetylmuramoyl-L-alanyl-gamma-D-glutamyl-meso-2,6-diaminopimelate + D-Alanyl-D-alanine <=> ADP + Orthophosphate + UDP-N-acetylmuramoyl-L-alanyl-D-glutamyl-6-carboxy-L-lysyl-D-alanyl-D-alanine (R04617, EC 6.3.2.10). Catalysed by Alr-MurF fusion protein: HMPREF0669_00284; UDP-N-acetylmuramoyl-tripeptide--D-alanyl-D-alanine ligase: HMPREF0669_01044.
* UDP-N-acetylmuramoyl-L-alanyl-D-glutamyl-6-carboxy-L-lysyl-D-alanyl-D-alanine <=> Undecaprenyl-diphospho-N-acetylmuramoyl-L-alanyl-D-glutamyl-meso-2,6-diaminopimeloyl-D-alanyl-D-alanine. UDP-N-acetylmuramoyl-L-alanyl-D-glutamyl-6-carboxy-L-lysyl-D-alanyl-D-alanine + di-trans,poly-cis-Undecaprenyl phosphate <=> UMP + Undecaprenyl-diphospho-N-acetylmuramoyl-L-alanyl-D-glutamyl-meso-2,6-diaminopimeloyl-D-alanyl-D-alanine (R05630, EC 2.7.8.13). Catalysed by phospho-N-acetylmuramoyl-pentapeptide-transferase: HMPREF0669_00957.
* Undecaprenyl-diphospho-N-acetylmuramoyl-L-alanyl-D-glutamyl-meso-2,6-diaminopimeloyl-D-alanyl-D-alanine <=> Undecaprenyl-diphospho-N-acetylmuramoyl-(N-acetylglucosamine)-L-alanyl-D-glutamyl-meso-2,6-diaminopimeloyl-D-alanyl-D-alanine. Undecaprenyl-diphospho-N-acetylmuramoyl-L-alanyl-D-glutamyl-meso-2,6-diaminopimeloyl-D-alanyl-D-alanine + UDP-N-acetyl-alpha-D-glucosamine <=> Undecaprenyl-diphospho-N-acetylmuramoyl-(N-acetylglucosamine)-L-alanyl-D-glutamyl-meso-2,6-diaminopimeloyl-D-alanyl-D-alanine + UDP (R05032, EC 2.4.1.227). Catalysed by UDP-N-acetylglucosamine--N-acetylmuramyl-(pentapeptide) pyrophosphoryl-undecaprenol N-acetylglucosamine transferase: HMPREF0669_01047.
* Nicotinate D-ribonucleotide <=> Nicotinate. Nicotinate D-ribonucleotide + Diphosphate + ADP + Orthophosphate <=> Nicotinate + 5-Phospho-alpha-D-ribose 1-diphosphate + ATP + H2O + H+ (R01724, EC 6.3.4.21). Catalysed by nicotinate phosphoribosyltransferase: HMPREF0669_00898.
* Nicotinate <=> Nicotinamide. Nicotinamide + H2O <=> Nicotinate + Ammonia (R01268, EC 3.5.1.19). Catalysed by nicotinamidase/pyrazinamidase: HMPREF0669_01040.
* Nicotinate D-ribonucleotide <=> Deamino-NAD+. Deamino-NAD+ + H2O <=> AMP + Nicotinate D-ribonucleotide (R03004, EC 3.6.1.22). Catalysed by NAD+ diphosphatase: HMPREF0669_00326.
* Nicotinate D-ribonucleotide <=> Nicotinate D-ribonucleoside. Nicotinate D-ribonucleotide + H2O <=> Nicotinate D-ribonucleoside + Orthophosphate (R03346, EC 3.1.3.5). Catalysed by 5'-nucleotidase: HMPREF0669_01479; 5'/3'-nucleotidase: HMPREF0669_01936.
* Nicotinate D-ribonucleoside <=> Nicotinate. Nicotinate D-ribonucleoside + Orthophosphate <=> Nicotinate + alpha-D-Ribose 1-phosphate + H+ (R02295, EC 2.4.2.1). Catalysed by purine-nucleoside phosphorylase: HMPREF0669_01603.
* NAD+ <=> NADP+. ATP + NAD+ <=> ADP + NADP+ (R00104, EC 2.7.1.23). Catalysed by NAD+ kinase: HMPREF0669_00661.
* dGDP <=> dGTP. dGTP + Pyruvate <=> dGDP + Phosphoenolpyruvate (R01858, EC 2.7.1.40). Catalysed by pyruvate kinase: HMPREF0669_00073.
* dGDP <=> dGMP. ATP + dGMP <=> ADP + dGDP (R02090, EC 2.7.4.8). Catalysed by guanylate kinase: HMPREF0669_00743.
* dCDP <=> dCMP. ATP + dCMP <=> ADP + dCDP (R01665, EC 2.7.4.25). Catalysed by CMP/dCMP kinase: HMPREF0669_01579.
* 1,4-beta-D-Mannan <=> D-Mannose. 1,4-beta-D-Mannan + (n-1) H2O <=> n D-Mannose (R01332, EC 3.2.1.78). Catalysed by mannan endo-1,4-beta-mannosidase: HMPREF0669_01845.
* L-Alanine <=> D-Alanine (R00401, EC 5.1.1.1). Catalysed by Alr-MurF fusion protein: HMPREF0669_00284.
* Indole <=> L-Tryptophan. L-Serine + Indole <=> L-Tryptophan + H2O (R00674, EC 4.2.1.20). Catalysed by tryptophan synthase beta chain: HMPREF0669_00148.
* Pyridoxamine phosphate <=> Pyridoxamine. ATP + Pyridoxamine <=> ADP + Pyridoxamine phosphate (R02493, EC 2.7.1.35). Catalysed by pyridoxine kinase: HMPREF0669_00693.
* Thymidine <=> dTMP. ATP + Thymidine <=> ADP + dTMP (R01567, EC 2.7.1.21). Catalysed by thymidine kinase: HMPREF0669_01139.
* dTTP <=> dTMP. dTTP + H2O <=> dTMP + Diphosphate (R11323, EC 3.6.1.-). Catalysed by nucleoside triphosphate pyrophosphatase: HMPREF0669_00481.
* Thymidine <=> dTMP. dTMP + H2O <=> Thymidine + Orthophosphate (R01569, EC 3.1.3.5). Catalysed by 5'-nucleotidase: HMPREF0669_01479; 5'/3'-nucleotidase: HMPREF0669_01936.
* Biotin <=> Biotinyl-5'-AMP. ATP + Biotin <=> Diphosphate + Biotinyl-5'-AMP (R01074, EC 6.3.4.15). Catalysed by BirA family transcriptional regulator, biotin operon repressor / biotin---[acetyl-CoA-carboxylase] ligase: HMPREF0669_01149.
* Biotinyl-5'-AMP <=> Holo-[carboxylase]. Biotinyl-5'-AMP + Apo-[carboxylase] <=> AMP + Holo-[carboxylase] (R05145, EC 6.3.4.15). Catalysed by BirA family transcriptional regulator, biotin operon repressor / biotin---[acetyl-CoA-carboxylase] ligase: HMPREF0669_01149.
* Starch <=> alpha-D-Glucose. Starch + H2O <=> D-Glucose + Starch (R01790, EC 3.2.1.3). Catalysed by glucan 1,4-alpha-glucosidase: HMPREF0669_00771.
* Starch <=> Dextrin. Starch <=> Dextrin + Maltose (R02112, EC 3.2.1.1). Catalysed by alpha-amylase: HMPREF0669_00343, HMPREF0669_01193; alpha-amylase: HMPREF0669_00546.
* Maltodextrin <=> Maltose. Maltodextrin + H2O <=> Maltose (R11262, EC 3.2.1.1). Catalysed by alpha-amylase: HMPREF0669_00343, HMPREF0669_01193; alpha-amylase: HMPREF0669_00546.
* Maltose <=> D-Glucose. Amylose + n D-Glucose <=> n Maltose (R05196, EC 2.4.1.25). Catalysed by 4-alpha-glucanotransferase: HMPREF0669_01043.
* Tetrahydrobiopterin <=> 7,8-Dihydrobiopterin. Tetrahydrobiopterin + NADP+ <=> 7,8-Dihydrobiopterin + NADPH + H+ (R11765, EC 1.5.1.3). Catalysed by dihydrofolate reductase: HMPREF0669_01881.
* N-Acetylneuraminate <=> N-Acetyl-D-mannosamine. N-Acetylneuraminate <=> N-Acetyl-D-mannosamine + Pyruvate (R01811, EC 4.1.3.3). Catalysed by N-acetylneuraminate lyase: HMPREF0669_00716.
* Galactosylceramide <=> GM4. Galactosylceramide + N-Acetylneuraminate <=> GM4 + H2O (R04018, EC 3.2.1.18). Catalysed by sialidase-1: HMPREF0669_01277.
* Propanoate <=> Propanoyl-CoA. ATP + Propanoate + CoA <=> AMP + Diphosphate + Propanoyl-CoA (R00925, EC 6.2.1.1). Catalysed by acetyl-CoA synthetase: HMPREF0669_00675.
* Propanoate <=> Propanoyl phosphate. ATP + Propanoate <=> ADP + Propanoyl phosphate (R01353, EC 2.7.2.1). Catalysed by acetate kinase: HMPREF0669_01037.
* D-Tagatose 6-phosphate <=> D-Tagatose 1,6-bisphosphate. D-Tagatose 6-phosphate + ATP <=> D-Tagatose 1,6-bisphosphate + ADP (R03236, EC 2.7.1.11). Catalysed by 6-phosphofructokinase 1: HMPREF0669_00277.
* D-Tagatose 6-phosphate <=> D-Tagatose 1,6-bisphosphate. CTP + D-Tagatose 6-phosphate <=> CDP + D-Tagatose 1,6-bisphosphate (R03237, EC 2.7.1.11). Catalysed by 6-phosphofructokinase 1: HMPREF0669_00277.
* D-Tagatose 6-phosphate <=> D-Tagatose 1,6-bisphosphate. UTP + D-Tagatose 6-phosphate <=> UDP + D-Tagatose 1,6-bisphosphate (R03238, EC 2.7.1.11). Catalysed by 6-phosphofructokinase 1: HMPREF0669_00277.
* D-Tagatose 6-phosphate <=> D-Tagatose 1,6-bisphosphate. ITP + D-Tagatose 6-phosphate <=> IDP + D-Tagatose 1,6-bisphosphate (R03239, EC 2.7.1.11). Catalysed by 6-phosphofructokinase 1: HMPREF0669_00277.
* N-Carbamoylputrescine <=> Putrescine. N-Carbamoylputrescine + H2O <=> Putrescine + CO2 + Ammonia (R01152, EC 3.5.1.53). Catalysed by N-carbamoylputrescine amidase: HMPREF0669_00018.
* Putrescine <=> N-Acetylputrescine. Acetyl-CoA + Putrescine <=> CoA + N-Acetylputrescine (R01154, EC 2.3.1.57). Catalysed by diamine N-acetyltransferase: HMPREF0669_00405.
* Agmatine <=> N1-[(S)-3-amino-3-carboxypropyl]agmatine. N1-[(S)-3-amino-3-carboxypropyl]agmatine + NADP+ + H2O <=> Agmatine + L-Aspartate 4-semialdehyde + NADPH + H+ (R13291, EC 1.5.1.55). Catalysed by carboxyaminopropylagmatine dehydrogenase: HMPREF0669_00071.
* N1-[(S)-3-amino-3-carboxypropyl]agmatine <=> N1-(3-Aminopropyl)agmatine. N1-[(S)-3-amino-3-carboxypropyl]agmatine <=> N1-(3-Aminopropyl)agmatine + CO2 (R13284, EC 4.1.1.127). Catalysed by carboxyaminopropylagmatine decarboxylase: HMPREF0669_00348.
* 3'-Phosphoadenylyl sulfate <=> Adenylyl sulfate. 3'-Phosphoadenylyl sulfate + H2O <=> Adenylyl sulfate + Orthophosphate (R00508, EC 3.1.3.7). Catalysed by bifunctional oligoribonuclease and PAP phosphatase NrnA: HMPREF0669_01263.
* UDP-L-arabinose <=> UDP-L-arabinofuranose (R09009, EC 5.4.99.9). Catalysed by UDP-galactopyranose mutase: HMPREF0669_00253.
* Lactose <=> alpha-D-Glucose + D-Galactose. Lactose + H2O <=> alpha-D-Glucose + D-Galactose (R01678, EC 3.2.1.23). Catalysed by beta-galactosidase: HMPREF0669_00475, HMPREF0669_00834, HMPREF0669_01377.
* Raffinose <=> Sucrose. Raffinose + H2O <=> D-Galactose + Sucrose (R01103, EC 3.2.1.22). Catalysed by alpha-galactosidase: HMPREF0669_00808, HMPREF0669_00811.
* Melibiose <=> D-Glucose. Melibiose + H2O <=> D-Galactose + D-Glucose (R01101, EC 3.2.1.22). Catalysed by alpha-galactosidase: HMPREF0669_00808, HMPREF0669_00811.
* D-Gal alpha 1->6D-Gal alpha 1->6D-Glucose <=> D-Galactose. D-Gal alpha 1->6D-Gal alpha 1->6D-Glucose + H2O <=> D-Galactose + Melibiose (R05549, EC 3.2.1.22). Catalysed by alpha-galactosidase: HMPREF0669_00808, HMPREF0669_00811.
* Raffinose <=> Stachyose. Stachyose + H2O <=> Raffinose + D-Galactose (R03634, EC 3.2.1.22). Catalysed by alpha-galactosidase: HMPREF0669_00808, HMPREF0669_00811.
* sn-Glycerol 3-phosphate <=> Glycerone phosphate. sn-Glycerol 3-phosphate + NAD+ <=> Glycerone phosphate + NADH + H+ (R00842, EC 1.1.1.94). Catalysed by glycerol-3-phosphate dehydrogenase (NAD(P)+): HMPREF0669_00129.
* sn-Glycerol 3-phosphate <=> Glycerone phosphate. sn-Glycerol 3-phosphate + NADP+ <=> Glycerone phosphate + NADPH + H+ (R00844, EC 1.1.1.94). Catalysed by glycerol-3-phosphate dehydrogenase (NAD(P)+): HMPREF0669_00129.
* Diglucosyldiacylglycerol <=> Glycerophosphoglycoglycerolipid. Phosphatidylglycerol + Diglucosyldiacylglycerol <=> 1,2-Diacyl-sn-glycerol + Glycerophosphoglycoglycerolipid (R05081, EC 2.7.8.20). Catalysed by lipoteichoic acid synthase: HMPREF0669_00904.
* alpha-Kojibiosyldiacylglycerol <=> Glycerophosphoglycoglycerolipid. Phosphatidylglycerol + alpha-Kojibiosyldiacylglycerol <=> 1,2-Diacyl-sn-glycerol + Glycerophosphoglycoglycerolipid (R10849, EC 2.7.8.20). Catalysed by lipoteichoic acid synthase: HMPREF0669_00904.
* Lactosylceramide <=> Globotriaosylceramide. H2O + Globotriaosylceramide <=> D-Galactose + Lactosylceramide (R05961, EC 3.2.1.22). Catalysed by alpha-galactosidase: HMPREF0669_00808, HMPREF0669_00811.
* Globotriaosylceramide <=> Globoside. H2O + Globoside <=> N-Acetyl-D-galactosamine + Globotriaosylceramide (R05963, EC 3.2.1.52). Catalysed by hexosaminidase: HMPREF0669_00577, HMPREF0669_00654, HMPREF0669_00835, HMPREF0669_01068, HMPREF0669_01192, HMPREF0669_01749.
* GM3 <=> GM2. GM2 + H2O <=> GM3 + N-Acetyl-D-galactosamine (R06004, EC 3.2.1.52). Catalysed by hexosaminidase: HMPREF0669_00577, HMPREF0669_00654, HMPREF0669_00835, HMPREF0669_01068, HMPREF0669_01192, HMPREF0669_01749.
* Phosphatidylglycerophosphate <=> Phosphatidylglycerol. Phosphatidylglycerophosphate + H2O <=> Phosphatidylglycerol + Orthophosphate (R02029, EC 3.1.3.27). Catalysed by phosphatidylglycerophosphatase A: HMPREF0669_00352.
* Cardiolipin <=> Phosphatidylglycerol. 2 Phosphatidylglycerol <=> Cardiolipin + Glycerol (R07390, EC 2.7.8.-). Catalysed by cardiolipin synthase A/B: HMPREF0669_00439, HMPREF0669_01225.
* D-Glucose 6-phosphate <=> D-Glucose. ATP + D-Glucose <=> ADP + D-Glucose 6-phosphate (R00299, EC 2.7.1.2). Catalysed by glucokinase: HMPREF0669_01079, HMPREF0669_01615.
* D-Glucose 6-phosphate <=> D-Fructose 6-phosphate (R00771, EC 5.3.1.9). Catalysed by glucose-6-phosphate isomerase: HMPREF0669_00130.
* Lactosylceramide <=> Glucosylceramide. Lactosylceramide + H2O <=> Glucosylceramide + D-Galactose (R03355, EC 3.2.1.23). Catalysed by beta-galactosidase: HMPREF0669_00475, HMPREF0669_00834, HMPREF0669_01377.
* Lactosylceramide sulfate <=> Gangliotriaosylceramide-II3 sulfate. Gangliotriaosylceramide-II3 sulfate + H2O <=> Lactosylceramide sulfate + N-Acetyl-D-galactosamine (R12963, EC 3.2.1.52). Catalysed by hexosaminidase: HMPREF0669_00577, HMPREF0669_00654, HMPREF0669_00835, HMPREF0669_01068, HMPREF0669_01192, HMPREF0669_01749.
* Cys-Gly <=> Glycine + L-Cysteine. Cys-Gly + H2O <=> L-Cysteine + Glycine (R00899, EC 3.4.13.-). Catalysed by dipeptidase D: HMPREF0669_01239, HMPREF0669_01682.
* R-S-Cysteinylglycine <=> S-Substituted L-cysteine. R-S-Cysteinylglycine + H2O <=> S-Substituted L-cysteine + Glycine (R04951, EC 3.4.13.-). Catalysed by dipeptidase D: HMPREF0669_01239, HMPREF0669_01682.
* Glutathione disulfide <=> Glutathione. Hydrogen peroxide + 2 Glutathione <=> Glutathione disulfide + 2 H2O (R00274, EC 1.11.1.9). Catalysed by glutathione peroxidase: HMPREF0669_00151.
* L-Asparagine <=> L-Aspartate. ATP + L-Aspartate + Ammonia <=> AMP + Diphosphate + L-Asparagine (R00483, EC 6.3.1.1). Catalysed by aspartate--ammonia ligase: HMPREF0669_00135.
* L-Asparagine <=> L-Aspartate. L-Asparagine + H2O <=> L-Aspartate + Ammonia (R00485, EC 3.5.1.1). Catalysed by L-asparaginase: HMPREF0669_00543.
* ITP <=> IMP. ITP + H2O <=> IMP + Diphosphate (R00720, EC 3.6.1.66). Catalysed by XTP/dITP diphosphohydrolase: HMPREF0669_01374.
* Dolichyl phosphate D-mannose <=> GDP-mannose + Dolichyl phosphate. GDP-mannose + Dolichyl phosphate <=> GDP + Dolichyl phosphate D-mannose (R01009, EC 2.4.1.83). Catalysed by dolichol-phosphate mannosyltransferase: HMPREF0669_00146.
* Acyl-[acyl-carrier protein] <=> trans-2,3-Dehydroacyl-[acyl-carrier protein]. Acyl-[acyl-carrier protein] + NADP+ <=> trans-2,3-Dehydroacyl-[acyl-carrier protein] + NADPH + H+ (R01404, EC 1.3.1.10). Catalysed by enoyl-[acyl-carrier protein] reductase I: HMPREF0669_01720.
* Deoxycytidine <=> dCMP. dCMP + H2O <=> Deoxycytidine + Orthophosphate (R01664, EC 3.1.3.5). Catalysed by 5'-nucleotidase: HMPREF0669_01479; 5'/3'-nucleotidase: HMPREF0669_01936.
* (R)-S-Lactoylglutathione <=> (R)-Lactate. (R)-S-Lactoylglutathione + H2O <=> Glutathione + (R)-Lactate (R01736, EC 3.1.2.6). Catalysed by hydroxyacylglutathione hydrolase: HMPREF0669_00585.
* Nicotinamide-beta-riboside <=> Nicotinamide. Nicotinamide-beta-riboside + Orthophosphate <=> Nicotinamide + alpha-D-Ribose 1-phosphate (R02294, EC 2.4.2.1). Catalysed by purine-nucleoside phosphorylase: HMPREF0669_01603.
* Nicotinamide-beta-riboside <=> Nicotinamide D-ribonucleotide. Nicotinamide D-ribonucleotide + H2O <=> Nicotinamide-beta-riboside + Orthophosphate (R02323, EC 3.1.3.5). Catalysed by 5'-nucleotidase: HMPREF0669_01479; 5'/3'-nucleotidase: HMPREF0669_01936.
* Nicotinamide D-ribonucleotide <=> NAD+. NAD+ + H2O <=> AMP + Nicotinamide D-ribonucleotide (R00103, EC 3.6.1.22). Catalysed by NAD+ diphosphatase: HMPREF0669_00326.
* Nicotinamide D-ribonucleotide <=> NAD+. ATP + Nicotinamide D-ribonucleotide <=> Diphosphate + NAD+ (R00137, EC 2.7.7.18). Catalysed by nicotinate-nucleotide adenylyltransferase: HMPREF0669_00744.
* Nicotinamide D-ribonucleotide <=> Nicotinate D-ribonucleotide. Nicotinamide D-ribonucleotide + H2O <=> Nicotinate D-ribonucleotide + Ammonia (R02322, EC 3.5.1.42). Catalysed by nicotinamide-nucleotide amidase: HMPREF0669_01630.
* Deoxycytidine <=> Deoxyuridine. Deoxycytidine + H2O <=> Deoxyuridine + Ammonia (R02485, EC 3.5.4.5). Catalysed by cytidine deaminase: HMPREF0669_00461.
* Deoxyuridine <=> dUMP. ATP + Deoxyuridine <=> ADP + dUMP (R02099, EC 2.7.1.21). Catalysed by thymidine kinase: HMPREF0669_01139.
* Deoxyuridine <=> dUMP. dUMP + H2O <=> Deoxyuridine + Orthophosphate (R02102, EC 3.1.3.5). Catalysed by 5'-nucleotidase: HMPREF0669_01479; 5'/3'-nucleotidase: HMPREF0669_01936.
* Deoxyuridine <=> Uracil. Deoxyuridine + Orthophosphate <=> Uracil + 2-Deoxy-D-ribose 1-phosphate (R02484, EC 2.4.2.3, 2.4.2.1). Catalysed by uridine phosphorylase: HMPREF0669_01550; purine-nucleoside phosphorylase: HMPREF0669_01603.
* beta-D-Fructose 6-phosphate <=> alpha-D-Glucose 6-phosphate. alpha-D-Glucose 6-phosphate <=> beta-D-Fructose 6-phosphate (R02740, EC 5.3.1.9). Catalysed by glucose-6-phosphate isomerase: HMPREF0669_00130.
* 2-Deoxy-D-ribose 5-phosphate <=> D-Glyceraldehyde 3-phosphate. 2-Deoxy-D-ribose 5-phosphate <=> D-Glyceraldehyde 3-phosphate + Acetaldehyde (R01066, EC 4.1.2.4). Catalysed by deoxyribose-phosphate aldolase: HMPREF0669_00930.
* 3-Oxoacyl-[acyl-carrier protein] <=> (3R)-3-Hydroxyacyl-[acyl-carrier protein]. (3R)-3-Hydroxyacyl-[acyl-carrier protein] + NADP+ <=> 3-Oxoacyl-[acyl-carrier protein] + NADPH + H+ (R02767, EC 1.1.1.100). Catalysed by 3-oxoacyl-[acyl-carrier protein] reductase: HMPREF0669_00317.
* (3R)-3-Hydroxyacyl-[acyl-carrier protein] <=> trans-2,3-Dehydroacyl-[acyl-carrier protein]. (3R)-3-Hydroxyacyl-[acyl-carrier protein] <=> trans-2,3-Dehydroacyl-[acyl-carrier protein] + H2O (R10208, EC 4.2.1.59). Catalysed by UDP-3-O-[3-hydroxymyristoyl] N-acetylglucosamine deacetylase / 3-hydroxyacyl-[acyl-carrier-protein] dehydratase: HMPREF0669_00493.
* UDP-N-acetylmuramoyl-L-alanine <=> UDP-N-acetylmuramoyl-L-alanyl-D-glutamate. ATP + UDP-N-acetylmuramoyl-L-alanine + D-Glutamate <=> ADP + Orthophosphate + UDP-N-acetylmuramoyl-L-alanyl-D-glutamate (R02783, EC 6.3.2.9). Catalysed by UDP-N-acetylmuramoylalanine--D-glutamate ligase: HMPREF0669_00958.
* UDP-N-acetylmuramoyl-L-alanyl-gamma-D-glutamyl-L-lysine <=> UDPMurNAc(oyl-L-Ala-D-gamma-Glu-L-Lys-D-Ala-D-Ala). ATP + UDP-N-acetylmuramoyl-L-alanyl-gamma-D-glutamyl-L-lysine + D-Alanyl-D-alanine <=> ADP + Orthophosphate + UDPMurNAc(oyl-L-Ala-D-gamma-Glu-L-Lys-D-Ala-D-Ala) (R04573, EC 6.3.2.10). Catalysed by Alr-MurF fusion protein: HMPREF0669_00284; UDP-N-acetylmuramoyl-tripeptide--D-alanyl-D-alanine ligase: HMPREF0669_01044.
* UDPMurNAc(oyl-L-Ala-D-gamma-Glu-L-Lys-D-Ala-D-Ala) <=> MurAc(oyl-L-Ala-D-gamma-Glu-L-Lys-D-Ala-D-Ala)-diphospho-undecaprenol. UDPMurNAc(oyl-L-Ala-D-gamma-Glu-L-Lys-D-Ala-D-Ala) + di-trans,poly-cis-Undecaprenyl phosphate <=> UMP + MurAc(oyl-L-Ala-D-gamma-Glu-L-Lys-D-Ala-D-Ala)-diphospho-undecaprenol (R05629, EC 2.7.8.13). Catalysed by phospho-N-acetylmuramoyl-pentapeptide-transferase: HMPREF0669_00957.
* MurAc(oyl-L-Ala-D-gamma-Glu-L-Lys-D-Ala-D-Ala)-diphospho-undecaprenol <=> Undecaprenyl-diphospho-N-acetylmuramoyl-(N-acetylglucosamine)-L-alanyl-gamma-D-glutamyl-L-lysyl-D-alanyl-D-alanine. MurAc(oyl-L-Ala-D-gamma-Glu-L-Lys-D-Ala-D-Ala)-diphospho-undecaprenol + UDP-N-acetyl-alpha-D-glucosamine <=> Undecaprenyl-diphospho-N-acetylmuramoyl-(N-acetylglucosamine)-L-alanyl-gamma-D-glutamyl-L-lysyl-D-alanyl-D-alanine + UDP (R05662, EC 2.4.1.227). Catalysed by UDP-N-acetylglucosamine--N-acetylmuramyl-(pentapeptide) pyrophosphoryl-undecaprenol N-acetylglucosamine transferase: HMPREF0669_01047.
* XTP <=> Xanthosine 5'-phosphate. XTP + H2O <=> Xanthosine 5'-phosphate + Diphosphate (R02720, EC 3.6.1.66). Catalysed by XTP/dITP diphosphohydrolase: HMPREF0669_01374.
* Pantetheine <=> Pantetheine 4'-phosphate. ATP + Pantetheine <=> ADP + Pantetheine 4'-phosphate (R02971, EC 2.7.1.33). Catalysed by type II pantothenate kinase: HMPREF0669_01636.
* UDP-N-acetylmuramoyl-L-alanine <=> UDP-N-acetylmuramate. ATP + UDP-N-acetylmuramate + L-Alanine <=> ADP + Orthophosphate + UDP-N-acetylmuramoyl-L-alanine (R03193, EC 6.3.2.8). Catalysed by UDP-N-acetylmuramate--alanine ligase: HMPREF0669_01048.
* 2',3'-Cyclic AMP <=> 3'-AMP. 2',3'-Cyclic AMP + H2O <=> 3'-AMP (R03537, EC 3.1.4.16). Catalysed by 2',3'-cyclic-nucleotide 2'-phosphodiesterase / 3'-nucleotidase: HMPREF0669_00327.
* 3'-AMP <=> Adenosine. 3'-AMP + H2O <=> Adenosine + Orthophosphate (R01562, EC 3.1.3.6). Catalysed by 2',3'-cyclic-nucleotide 2'-phosphodiesterase / 3'-nucleotidase: HMPREF0669_00327; 5'/3'-nucleotidase: HMPREF0669_01936.
* 2',3'-Cyclic UMP <=> 3'-UMP. 2',3'-Cyclic UMP + H2O <=> 3'-UMP (R03538, EC 3.1.4.16). Catalysed by 2',3'-cyclic-nucleotide 2'-phosphodiesterase / 3'-nucleotidase: HMPREF0669_00327.
* 3'-UMP <=> Uridine. 3'-UMP + H2O <=> Uridine + Orthophosphate (R01877, EC 3.1.3.6). Catalysed by 2',3'-cyclic-nucleotide 2'-phosphodiesterase / 3'-nucleotidase: HMPREF0669_00327; 5'/3'-nucleotidase: HMPREF0669_01936.
* Carbamate <=> Carbamoyl phosphate. ATP + Carbamate <=> ADP + Carbamoyl phosphate (R01395, EC 6.3.5.5). Catalysed by carbamoyl-phosphate synthase large subunit: HMPREF0669_01569; carbamoyl-phosphate synthase small subunit: HMPREF0669_01570.
* D-Allose 6-phosphate <=> D-Allulose 6-phosphate (R09030, EC 5.3.1.6). Catalysed by ribose 5-phosphate isomerase B: HMPREF0669_00024.
* L-Selenocysteine <=> L-Alanine + Hydrogen selenide. L-Selenocysteine + Reduced acceptor <=> Hydrogen selenide + L-Alanine + Acceptor (R03599, EC 4.4.1.16). Catalysed by cysteine desulfurase / selenocysteine lyase: HMPREF0669_00981.
* Glutaminyl-tRNA <=> L-Glutamine. ATP + L-Glutamine + tRNA(Gln) <=> AMP + Diphosphate + Glutaminyl-tRNA (R03652, EC 6.1.1.18). Catalysed by glutaminyl-tRNA synthetase: HMPREF0669_01567.
* 2',3'-Cyclic CMP <=> 3'-CMP. 2',3'-Cyclic CMP + H2O <=> 3'-CMP (R03929, EC 3.1.4.16). Catalysed by 2',3'-cyclic-nucleotide 2'-phosphodiesterase / 3'-nucleotidase: HMPREF0669_00327.
* 3'-CMP <=> Cytidine. 3'-CMP + H2O <=> Cytidine + Orthophosphate (R02370, EC 3.1.3.6). Catalysed by 2',3'-cyclic-nucleotide 2'-phosphodiesterase / 3'-nucleotidase: HMPREF0669_00327; 5'/3'-nucleotidase: HMPREF0669_01936.
* Globoside <=> alpha-D-Galactosyl-(1->4)-beta-D-galactosyl-(1->4)-beta-D-glucosyl-(1<->1)-ceramide. alpha-D-Galactosyl-(1->4)-beta-D-galactosyl-(1->4)-beta-D-glucosyl-(1<->1)-ceramide + N-Acetyl-D-galactosamine <=> Globoside + H2O (R04184, EC 3.2.1.52). Catalysed by hexosaminidase: HMPREF0669_00577, HMPREF0669_00654, HMPREF0669_00835, HMPREF0669_01068, HMPREF0669_01192, HMPREF0669_01749.
* alpha-D-Galactosyl-(1->4)-beta-D-galactosyl-(1->4)-beta-D-glucosyl-(1<->1)-ceramide <=> Lactosylceramide. alpha-D-Galactosyl-(1->4)-beta-D-galactosyl-(1->4)-beta-D-glucosyl-(1<->1)-ceramide + H2O <=> D-Galactose + Lactosylceramide (R03618, EC 3.2.1.22). Catalysed by alpha-galactosidase: HMPREF0669_00808, HMPREF0669_00811.
* N-Acetyl-D-galactosaminyl-(N-acetylneuraminyl)-D-galactosyl-D-glucosylceramide <=> GM3. N-Acetyl-D-galactosaminyl-(N-acetylneuraminyl)-D-galactosyl-D-glucosylceramide + H2O <=> GM3 + N-Acetyl-D-galactosamine (R04586, EC 3.2.1.52). Catalysed by hexosaminidase: HMPREF0669_00577, HMPREF0669_00654, HMPREF0669_00835, HMPREF0669_01068, HMPREF0669_01192, HMPREF0669_01749.
* GM3 <=> Lactosylceramide. Lactosylceramide + N-Acetylneuraminate <=> GM3 + H2O (R03491, EC 3.2.1.18). Catalysed by sialidase-1: HMPREF0669_01277.
* L-Selenomethionine <=> Selenomethionyl-tRNA(Met). ATP + L-Selenomethionine + tRNA(Met) <=> AMP + Diphosphate + Selenomethionyl-tRNA(Met) (R04773, EC 6.1.1.10). Catalysed by methionyl-tRNA synthetase: HMPREF0669_01410.
* GA2 <=> Lactosylceramide. GA2 + H2O <=> Lactosylceramide + N-Acetyl-D-galactosamine (R03492, EC 3.2.1.52). Catalysed by hexosaminidase: HMPREF0669_00577, HMPREF0669_00654, HMPREF0669_00835, HMPREF0669_01068, HMPREF0669_01192, HMPREF0669_01749.
* 2',3'-Cyclic GMP <=> Guanosine 3'-phosphate. 2',3'-Cyclic GMP + H2O <=> Guanosine 3'-phosphate (R05135, EC 3.1.4.16). Catalysed by 2',3'-cyclic-nucleotide 2'-phosphodiesterase / 3'-nucleotidase: HMPREF0669_00327.
* Guanosine 3'-phosphate <=> Guanosine. Guanosine 3'-phosphate + H2O <=> Guanosine + Orthophosphate (R02148, EC 3.1.3.6). Catalysed by 2',3'-cyclic-nucleotide 2'-phosphodiesterase / 3'-nucleotidase: HMPREF0669_00327; 5'/3'-nucleotidase: HMPREF0669_01936.
* (S)-2-Aminobutanoate <=> 2-Oxobutanoate. (S)-2-Aminobutanoate + 2-Oxoglutarate <=> 2-Oxobutanoate + L-Glutamate (R10991, EC 2.6.1.42). Catalysed by branched-chain amino acid aminotransferase: HMPREF0669_00454.
* H. pylori KDO2-lipid IVA <=> Stearoyl-KDO2-lipid IVA. Octadecanoyl-[acyl-carrier protein] + H. pylori KDO2-lipid IVA <=> Stearoyl-KDO2-lipid IVA + Acyl-carrier protein (R12193, EC 2.3.1.-). Catalysed by Kdo2-lipid IVA lauroyltransferase/acyltransferase: HMPREF0669_00911.
* Acyl-[acyl-carrier protein] + Malonyl-[acyl-carrier protein] <=> 3-Oxoacyl-[acyl-carrier protein] + CO2 + Acyl-carrier protein (R02768, EC 2.3.1.179). Catalysed by 3-oxoacyl-[acyl-carrier-protein] synthase II: HMPREF0669_00906.

Other genes on the map
* HMPREF0669_00273: ATP synthase F0, A subunit [K02108]
* HMPREF0669_00271: ATP synthase F0, B subunit [K02109]
* HMPREF0669_00272: ATP synthase F0, C subunit [K02110]
* HMPREF0669_00269: ATP synthase subunit alpha [K02111; EC 7.1.2.2, 7.2.2.1]
* HMPREF0669_00276: ATP synthase subunit beta [K02112; EC 7.1.2.2, 7.2.2.1]
* HMPREF0669_00270: ATP synthase F1, delta subunit [K02113]
* HMPREF0669_00275: ATP synthase F1, epsilon subunit [K02114]
* HMPREF0669_00268: ATP synthase F1, gamma subunit [K02115]
* HMPREF0669_00652: glucosamine-6-phosphate deaminase [K02564; EC 3.5.99.6]
* HMPREF0669_00653: glucosamine-6-phosphate deaminase [K02564; EC 3.5.99.6]
* HMPREF0669_00955: hypothetical protein [K03587; EC 3.4.16.4]
* HMPREF0669_01607: monofunctional biosynthetic peptidoglycan transglycosylase [K03814; EC 2.4.99.28]
* HMPREF0669_01039: hypothetical protein [K03885; EC 1.6.5.9]
* HMPREF0669_00490: hypothetical protein [K05366; EC 2.4.99.28, 3.4.16.4]
* HMPREF0669_01677: hypothetical protein [K05366; EC 2.4.99.28, 3.4.16.4]
* HMPREF0669_01115: penicillin-binding protein 2 [K05515; EC 3.4.16.4]
* HMPREF0669_01777: D-alanyl-D-alanine carboxypeptidase/D-alanyl-D-alanine-endopeptidase [K07259; EC 3.4.16.4, 3.4.21.-]

Modules complete in this genome
* Tetrahydrofolate biosynthesis, GTP => THF (M00126)
* De novo pyrimidine biosynthesis, glutamine (+ PRPP) => UMP (M00051)
* beta-Oxidation, acyl-CoA synthesis (M00086)
* CMP-KDO biosynthesis, ribulose-5P => CMP-KDO (M00063)
* PRPP biosynthesis, ribose-5P => PRPP (M00005)
* Coenzyme A biosynthesis, pantothenate => CoA (M00120)
* F-type ATPase, prokaryotes and chloroplasts (M00157)
* Phosphate acetyltransferase-acetate kinase pathway, acetyl-CoA => acetate (M00579)
* Fatty acid biosynthesis, elongation (M00083)
* Pyruvate oxidation, pyruvate => acetyl-CoA (M00307)
* Phosphatidylethanolamine (PE) biosynthesis, PA => PS => PE (M00093)
* CAM (Crassulacean acid metabolism), light (M00169)
* dTDP-L-Rha biosynthesis, Glc-1P => dTDP-L-Rha (M00793)
* Pyridoxal phosphate biosynthesis, R5P + glyceraldehyde-3P + glutamine => pyridoxal-P (M00916)
* GDP-L-Fuc biosynthesis, GDP-Man => GDP-L-Fuc (M01016)
* PreQ1 biosynthesis, GTP => 7-Aminomethyl-7-deazaguanine (M00988)
* UDP-Galf biosynthesis, UDP-Glc => UDP-Galf (M01004)
* GDP-Man biosynthesis, Fru-6P => GDP-Man (M01000)

Related pathways
* Glycolysis / Gluconeogenesis; Citrate cycle (TCA cycle); Pentose phosphate pathway; Pentose and glucuronate interconversions; Fructose and mannose metabolism; Galactose metabolism; Fatty acid biosynthesis; Ubiquinone and other terpenoid-quinone biosynthesis; Oxidative phosphorylation; Arginine biosynthesis; Purine metabolism; Pyrimidine metabolism; Alanine, aspartate and glutamate metabolism; Glycine, serine and threonine metabolism; Monobactam biosynthesis; Cysteine and methionine metabolism; Valine, leucine and isoleucine degradation; Valine, leucine and isoleucine biosynthesis; Lysine biosynthesis; Arginine and proline metabolism; Tyrosine metabolism; Phenylalanine metabolism; Phenylalanine, tyrosine and tryptophan biosynthesis; Novobiocin biosynthesis; beta-Alanine metabolism; Taurine and hypotaurine metabolism; Selenocompound metabolism; Cyanoamino acid metabolism; D-Amino acid metabolism; Glutathione metabolism; Starch and sucrose metabolism; Other glycan degradation; Amino sugar and nucleotide sugar metabolism; Streptomycin biosynthesis; Polyketide sugar unit biosynthesis; Acarbose and validamycin biosynthesis; Lipopolysaccharide biosynthesis; O-Antigen nucleotide sugar biosynthesis; O-Antigen repeat unit biosynthesis; Exopolysaccharide biosynthesis; Peptidoglycan biosynthesis; Teichoic acid biosynthesis; Glycerolipid metabolism; Glycerophospholipid metabolism; Sphingolipid metabolism; Pyruvate metabolism; Glyoxylate and dicarboxylate metabolism; Propanoate metabolism; Butanoate metabolism; One carbon pool by folate; Methane metabolism; Carbon fixation by Calvin cycle; Other carbon fixation pathways; Thiamine metabolism; Riboflavin metabolism; Vitamin B6 metabolism; Nicotinate and nicotinamide metabolism; Pantothenate and CoA biosynthesis; Biotin metabolism; Folate biosynthesis; Porphyrin metabolism; Terpenoid backbone biosynthesis; Nitrogen metabolism; Sulfur metabolism
